Gut microbiome atlas model msp_0474: Reactions with no subsystem (part 2 of 3)
Organism: Dakarella massiliensis (metagenomic species pangenome msp_0474)
436 reactions.

- L-Serine + CDP-1,2-didodecanoylglycerol -> CMP + H+ + phosphatidylserine didodecanoyl in the cytosol. Phosphatidylserine syntase (n-C12:0) (EC 2.7.8.8), no gene assigned.
- 2 H+ + phosphatidylserine didodecanoyl <-> CO2 + phosphatidylethanolamine didodecanoyl in the cytosol. Phosphatidylserine decarboxylase (n-C12:0) (EC 4.1.1.65), no gene assigned.
- CTP + 1,2-ditetradecanoyl-sn-glycerol 3-phosphate <-> PPi + CDP-1,2-ditetradecanoylglycerol in the cytosol. CDP-diacylglycerol synthetase (n-C14:0) (EC 2.7.7.41), no gene assigned.
- Glycerol-3-phosphate + CDP-1,2-ditetradecanoylglycerol <-> CMP + Phosphatidylglycerophosphate ditetradecanoyl in the cytosol. Phosphatidylglycerol synthase (n-C14:0) (EC 2.7.8.5), no gene assigned.
- H2O + Phosphatidylglycerophosphate ditetradecanoyl -> Phosphate + H+ + Phosphatidylglycerol ditetradecanoyl in the cytosol. phosphatidylglycerol phosphate phosphatase (n-C14:0) (EC 3.1.3.27), no gene assigned.
- L-Serine + CDP-1,2-ditetradecanoylglycerol -> CMP + H+ + phosphatidylserine ditetradecanoyl in the cytosol. Phosphatidylserine syntase (n-C14:0) (EC 2.7.8.8), no gene assigned.
- 2 H+ + phosphatidylserine ditetradecanoyl <-> CO2 + phosphatidylethanolamine ditetradecanoyl in the cytosol. Phosphatidylserine decarboxylase (n-C14:0) (EC 4.1.1.65), no gene assigned.
- CTP + 1,2-ditetradec-7-enoyl-sn-glycerol 3-phosphate <-> PPi + CDP-1,2-ditetradec-7-enoylglycerol in the cytosol. CDP-diacylglycerol synthetase (n-C14:1) (EC 2.7.7.41), no gene assigned.
- Glycerol-3-phosphate + CDP-1,2-ditetradec-7-enoylglycerol <-> CMP + Phosphatidylglycerophosphate ditetradec-7-enoyl in the cytosol. Phosphatidylglycerol synthase (n-C14:1) (EC 2.7.8.5), no gene assigned.
- H2O + Phosphatidylglycerophosphate ditetradec-7-enoyl -> Phosphate + H+ + Phosphatidylglycerol ditetradec-7-enoyl in the cytosol. phosphatidylglycerol phosphate phosphatase (n-C14:1) (EC 3.1.3.27), no gene assigned.
- L-Serine + CDP-1,2-ditetradec-7-enoylglycerol -> CMP + H+ + phosphatidylserine ditetradec-7-enoyl in the cytosol. Phosphatidylserine syntase (n-C14:1) (EC 2.7.8.8), no gene assigned.
- 2 H+ + phosphatidylserine ditetradec-7-enoyl <-> CO2 + phosphatidylethanolamine ditetradec-7-enoyl in the cytosol. Phosphatidylserine decarboxylase (n-C14:1) (EC 4.1.1.65), no gene assigned.
- CTP + 1,2-dihexadecanoyl-sn-glycerol 3-phosphate <-> PPi + CDP-1,2-dihexadecanoylglycerol in the cytosol. CDP-diacylglycerol synthetase (n-C16:0) (EC 2.7.7.41), no gene assigned.
- Glycerol-3-phosphate + CDP-1,2-dihexadecanoylglycerol -> CMP + Phosphatidylglycerophosphate dihexadecanoyl in the cytosol. Phosphatidylglycerol synthase (n-C16:0) (EC 2.7.8.5), no gene assigned.
- H2O + Phosphatidylglycerophosphate dihexadecanoyl -> Phosphate + H+ + Phosphatidylglycerol dihexadecanoyl in the cytosol. phosphatidylglycerol phosphate phosphatase (n-C16:0) (EC 3.1.3.27), no gene assigned.
- L-Serine + CDP-1,2-dihexadecanoylglycerol -> CMP + H+ + phosphatidylserine dihexadecanoyl in the cytosol. Phosphatidylserine syntase (n-C16:0) (EC 2.7.8.8), no gene assigned.
- 2 H+ + phosphatidylserine dihexadecanoyl <-> CO2 + phosphatidylethanolamine dihexadecanoyl in the cytosol. Phosphatidylserine decarboxylase (n-C16:0) (EC 4.1.1.65), no gene assigned.
- CTP + 1,2-dihexadec-9-enoyl-sn-glycerol 3-phosphate <-> PPi + CDP-1,2-dihexadec-9-enoylglycerol in the cytosol. CDP-diacylglycerol synthetase (n-C16:1) (EC 2.7.7.41), no gene assigned.
- Glycerol-3-phosphate + CDP-1,2-dihexadec-9-enoylglycerol <-> CMP + Phosphatidylglycerophosphate dihexadec-9-enoyl in the cytosol. Phosphatidylglycerol synthase (n-C16:1) (EC 2.7.8.5), no gene assigned.
- H2O + Phosphatidylglycerophosphate dihexadec-9-enoyl -> Phosphate + H+ + Phosphatidylglycerol dihexadec-9-enoyl in the cytosol. phosphatidylglycerol phosphate phosphatase (n-C16:1) (EC 3.1.3.27), no gene assigned.
- L-Serine + CDP-1,2-dihexadec-9-enoylglycerol -> CMP + H+ + phosphatidylserine dihexadec-9-enoyl in the cytosol. Phosphatidylserine syntase (n-C16:1) (EC 2.7.8.8), no gene assigned.
- 2 H+ + phosphatidylserine dihexadec-9-enoyl <-> CO2 + phosphatidylethanolamine dihexadec-9enoyl in the cytosol. Phosphatidylserine decarboxylase (n-C16:1) (EC 4.1.1.65), no gene assigned.
- CTP + 1,2-dioctadec-11-enoyl-sn-glycerol 3-phosphate <-> PPi + CDP-1,2-dioctadec-11-enoylglycerol in the cytosol. CDP-diacylglycerol synthetase (n-C18:1) (EC 2.7.7.41), no gene assigned.
- Glycerol-3-phosphate + CDP-1,2-dioctadec-11-enoylglycerol <-> CMP + Phosphatidylglycerophosphate dioctadec-11-enoyl in the cytosol. Phosphatidylglycerol synthase (n-C18:1) (EC 2.7.8.5), no gene assigned.
- H2O + Phosphatidylglycerophosphate dioctadec-11-enoyl -> Phosphate + H+ + Phosphatidylglycerol dioctadec-11-enoyl in the cytosol. phosphatidylglycerol phosphate phosphatase (n-C18:1) (EC 3.1.3.27), no gene assigned.
- L-Serine + CDP-1,2-dioctadec-11-enoylglycerol -> CMP + H+ + phosphatidylserine dioctadec-11-enoyl in the cytosol. Phosphatidylserine syntase (n-C18:1) (EC 2.7.8.8), no gene assigned.
- 2 H+ + phosphatidylserine dioctadec-11-enoyl <-> CO2 + phosphatidylethanolamine dioctadec-11-enoyl in the cytosol. Phosphatidylserine decarboxylase (n-C18:1) (EC 4.1.1.65), no gene assigned.
- H2O + trdox + Peptide-L-methionine <-> trdrd + Peptide-L-methionine (S)-S-oxide in the cytosol. peptide-L-methionine:thioredoxin-disulfide S-oxidoreductase (EC 1.8.4.11), no gene assigned.
- trdrd + Ribonucleoside diphosphate -> H2O + 2'-Deoxyribonucleoside diphosphate + trdox in the cytosol. 2'-Deoxyribonucleoside diphosphate:oxidized-thioredoxin (EC 1.17.4.1), no gene assigned.
- H2O + trdox + Peptide-L-methionine <-> trdrd + Peptide-L-methionine (R)-S-oxide in the cytosol. peptide-methionine:thioredoxin-disulfide S-oxidoreductase (EC 1.8.4.12), no gene assigned.
- Ribonucleoside triphosphate + trdrd -> H2O + 2'-Deoxyribonucleoside triphosphate + trdox in the cytosol. 2'-Deoxyribonucleoside triphosphate:oxydized-thioredoxin (EC 1.17.4.2), no gene assigned.
- 2 Oxidizedferredoxin + H2 -> 2 H+ + 2 Reducedferredoxin in the cytosol. Reduced ferredoxin:H+ oxidoreductase (EC 1.12.7.2), no gene assigned.
- NADP + H+ + Reducedferredoxin <-> NADPH + Oxidizedferredoxin in the cytosol. Ferredoxin:NADP+ oxidoreductase (EC 1.18.1.2), no gene assigned.
- CoA + 2-Oxobutyrate + Oxidizedferredoxin <-> CO2 + H+ + Propionyl-CoA + Reducedferredoxin in the cytosol. 2-oxobutanoate:ferredoxin 2-oxidoreductase (CoA-propionylating) (EC 1.2.7.1, 1.2.7.2), no gene assigned.
- 3 H2O + Selenide + 6 Oxidizedferredoxin <-> 6 H+ + Selenite + 6 Reducedferredoxin in the cytosol. Hydrogen-sulfide:ferredoxin oxidoreductase (EC 1.8.7.1), no gene assigned.
- 4 NADPH + 2 H+ + Selenite -> 3 H2O + 4 NADP + Selenide in the cytosol. Hydrogen selenide:NADP+ oxidoreductase (EC 1.8.1.2), no gene assigned.
- 3 NADP + 9 H+ + Selenite -> 3 H2O + 3 NADPH + Selenide in the cytosol. Hydrogen selenide:NADP+ oxidoreductase (EC 1.8.1.2), no gene assigned.
- L-Glutamate + H+ + L-3-Cyanoalanine -> H2O + CO2 + gamma-Glutamyl-3-aminopropiononitrile in the cytosol. (5-Glutamyl)-peptide:amino-acid 5-glutamyltransferase (EC 2.3.2.2), no gene assigned.
- H2O + R-S-Glutathione <-> L-Glutamate + R-S-Alanylglycine in the cytosol. (5-Glutamyl)-peptide:amino-acid 5-glutamyltransferase (EC 2.3.2.2), no gene assigned.
- 2-Oxobutyrate + 2-Hydroxyethyl-ThPP -> TPP + 2-Aceto-2-hydroxybutanoate in the cytosol. (S)-2-Aceto-2-hydroxybutanoate pyruvate-lyase (carboxylating) (EC 2.2.1.6), no gene assigned.
- TPP + D-Xylulose5-phosphate <-> Glyceraldehyde3-phosphate + 2-(1,2-Dihydroxyethyl)-TPP in the cytosol. D-xylulose-5-phosphate:thiamin diphosphate (EC 2.2.1.1, 2.2.1.3), no gene assigned.
- TPP + Sedoheptulose7-phosphate <-> ribose-5-phosphate + 2-(1,2-Dihydroxyethyl)-TPP in the cytosol. D-Sedoheptulose-7-phosphate:thiamin diphosphate (EC 2.2.1.1), no gene assigned.
- 2 H2O + TPP -> 2 Phosphate + 2 H+ + Thiamin in the cytosol. thiamin diphosphatase, extracellular (EC 3.1.3.2), no gene assigned.
- D-glucose-6-phosphate <-> D-fructose-6-phosphate in the cytosol. D-Glucose-6-phosphate ketol-isomerase (EC 5.3.1.9), no gene assigned.
- D-mannose-6-phosphate <-> D-fructose-6-phosphate in the cytosol. D-Mannose-6-phosphate ketol-isomerase (EC 5.3.1.8), no gene assigned.
- H2O + Glycerophosphodiester -> Alcohol + Glycerol-3-phosphate in the cytosol. Glycerophosphodiester glycerophosphohydrolase (EC 3.1.4.46), no gene assigned.
- H2O + Alcohol + R-S-S-R -> 2 RSH + ROOH in the cytosol. thiol-containing-reductant:hydroperoxide oxidoreductase (EC 1.11.1.15), no gene assigned.
- 2 RSH + ROOH <-> H2O + ROH + R-S-S-R in the cytosol. thiol-containing-reductant:hydroperoxide oxidoreductase (EC 1.11.1.15), no gene assigned.
- Glycerol-3-phosphate + Dodecanoyl-ACP -> ACP + 1-dodecanoyl-sn-glycerol 3-phosphate in the cytosol. glycerol-3-phosphate acyltransferase (C12:0) (EC 2.3.1.15), no gene assigned.
- CoA + Myristoyl-ACP <-> Myristoyl-CoA + ACP in the cytosol. tetradecanoyl-ACP:[acyl-carrier-protein] transferase (EC 2.3.1.1), no gene assigned.
- Glycerol-3-phosphate + Myristoyl-CoA -> CoA + 1-tetradecanoyl-sn-glycerol 3-phosphate in the cytosol. myristoyl-glycerol-3-phosphate O-acyltransferase (EC 2.3.1.15), no gene assigned.
- Myristoyl-ACP + 1-tetradecanoyl-sn-glycerol 3-phosphate -> ACP + 1,2-ditetradecanoyl-sn-glycerol 3-phosphate in the cytosol. 1-tetradecanoyl-sn-glycerol 3-phosphate O-acyltransferase (n-C14:0) (EC 2.3.1.51), no gene assigned.
- Tetradecenoyl-ACP + 1-tetradec-7-enoyl-sn-glycerol 3-phosphate <-> ACP + 1,2-ditetradec-7-enoyl-sn-glycerol 3-phosphate in the cytosol. 1-tetradec-7-enoyl-sn-glycerol 3-phosphate O-acyltransferase (n-C14:1) (EC 2.3.1.51), no gene assigned.
- Octadecenoyl-ACP + 1-octadec-11-enoyl-sn-glycerol 3-phosphate <-> ACP + 1,2-dioctadec-11-enoyl-sn-glycerol 3-phosphate in the cytosol. 1-octadec-7-enoyl-sn-glycerol 3-phosphate O-acyltransferase (n-C18:1) (EC 2.3.1.51), no gene assigned.
- Glycerol-3-phosphate + Tetradecenoyl-ACP <-> ACP + 1-tetradec-7-enoyl-sn-glycerol 3-phosphate in the cytosol. glycerol-3-phosphate acyltransferase (C14:1) (EC 2.3.1.15), no gene assigned.
- Glycerol-3-phosphate + Octadecenoyl-ACP <-> ACP + 1-octadec-11-enoyl-sn-glycerol 3-phosphate in the cytosol. glycerol-3-phosphate acyltransferase (C18:1) (EC 2.3.1.15), no gene assigned.
- 6 NADPH + 9 H+ + 3 Malonyl-acyl-carrierprotein- + Iso-C7:0 ACP <-> 3 H2O + 6 NADP + 3 CO2 + 3 ACP + Iso-C13:0 ACP in the cytosol. b-ketoacyl synthetase (Iso-C13:0) (EC 2.3.1.41), no gene assigned.
- 8 NADPH + 12 H+ + 4 Malonyl-acyl-carrierprotein- + Iso-C6:0 ACP <-> 4 H2O + 8 NADP + 4 CO2 + 4 ACP + Iso-C14:0 ACP in the cytosol. b-ketoacyl synthetase (Iso-C14:0) (EC 2.3.1.41), no gene assigned.
- 8 NADPH + 12 H+ + 4 Malonyl-acyl-carrierprotein- + Iso-C7:0 ACP <-> 4 H2O + 8 NADP + 4 CO2 + 4 ACP + iso-C15:0 ACP in the cytosol. b-ketoacyl synthetase (Iso-C15:0) (EC 2.3.1.41), no gene assigned.
- 10 NADPH + 15 H+ + 5 Malonyl-acyl-carrierprotein- + Fatty Acid (n-C5:0 ACP) <-> 5 H2O + 10 NADP + 5 CO2 + 5 ACP + pentadecanoyl-ACP (n-C15:0ACP) in the cytosol. b-ketoacyl synthetase (C15:0) (EC 2.3.1.41), no gene assigned.
- 10 NADPH + 15 H+ + 5 Malonyl-acyl-carrierprotein- + Iso-C6:0 ACP <-> 5 H2O + 10 NADP + 5 CO2 + 5 ACP + Iso-C16:0 ACP in the cytosol. b-ketoacyl synthetase (Iso-C16:0) (EC 2.3.1.41), no gene assigned.
- 10 NADPH + 15 H+ + 5 Malonyl-acyl-carrierprotein- + Iso-C7:0 ACP <-> 5 H2O + 10 NADP + 5 CO2 + 5 ACP + Iso-C17:0 ACP in the cytosol. b-ketoacyl synthetase (Iso-C17:0) (EC 2.3.1.41), no gene assigned.
- 12 NADPH + 18 H+ + 6 Malonyl-acyl-carrierprotein- + Fatty Acid (n-C5:0 ACP) <-> 6 H2O + 12 NADP + 6 CO2 + 6 ACP + heptadecanoyl-ACP (n-C17:0ACP) in the cytosol. b-ketoacyl synthetase (C17:0) (EC 2.3.1.41), no gene assigned.
- Myristoyl-CoA + 1-tetradecanoyl-sn-glycerol 3-phosphate -> CoA + 1,2-ditetradecanoyl-sn-glycerol 3-phosphate in the cytosol. myristoyl-1-acylglycerol-3-phosphate O-acyltransferase (EC 2.3.1.51), no gene assigned.
- Dodecanoyl-ACP + 1-dodecanoyl-sn-glycerol 3-phosphate -> ACP + 1,2-didodecanoyl-sn-glycerol 3-phosphate in the cytosol. 1-tetradecanoyl-sn-glycerol 3-phosphate O-acyltransferase (n-C12:0) (EC 2.3.1.51), no gene assigned.
- Glycerol-3-phosphate + Myristoyl-ACP -> ACP + 1-tetradecanoyl-sn-glycerol 3-phosphate in the cytosol. glycerol-3-phosphate acyltransferase (C14:0) (EC 2.3.1.15), no gene assigned.
- Glycerol-3-phosphate + Palmitoyl-ACP -> ACP + 1-hexadecanoyl-sn-glycerol 3-phosphate in the cytosol. glycerol-3-phosphate acyltransferase (C16:0) (EC 2.3.1.15), no gene assigned.
- Palmitoyl-ACP + 1-hexadecanoyl-sn-glycerol 3-phosphate -> ACP + 1,2-dihexadecanoyl-sn-glycerol 3-phosphate in the cytosol. 1-hexadecanoyl-sn-glycerol 3-phosphate O-acyltransferase (n-C16:0) (EC 2.3.1.51), no gene assigned.
- Palmitoyl-CoA + 1-hexadecanoyl-sn-glycerol 3-phosphate -> CoA + 1,2-dihexadecanoyl-sn-glycerol 3-phosphate in the cytosol. palmitoyl-1-acylglycerol-3-phosphate O-acyltransferase (EC 2.3.1.51), no gene assigned.
- Glycerol-3-phosphate + Hexadecenoyl-ACP -> ACP + 1-hexadec-9-enoyl-sn-glycerol 3-phosphate in the cytosol. glycerol-3-phosphate acyltransferase (C16:1) (EC 2.3.1.15), no gene assigned.
- Hexadecenoyl-ACP + 1-hexadec-9-enoyl-sn-glycerol 3-phosphate -> ACP + 1,2-dihexadec-9-enoyl-sn-glycerol 3-phosphate in the cytosol. 1-hexadec-7-enoyl-sn-glycerol 3-phosphate O-acyltransferase (n-C16:1) (EC 2.3.1.51), no gene assigned.
- Glycerol-3-phosphate + Octadecanoyl-ACP -> ACP + 1-octadecanoyl-sn-glycerol 3-phosphate in the cytosol. glycerol-3-phosphate acyltransferase (C18:0) (EC 2.3.1.15), no gene assigned.
- Octadecanoyl-ACP + 1-octadecanoyl-sn-glycerol 3-phosphate -> ACP + 1,2-dioctadecanoyl-sn-glycerol 3-phosphate in the cytosol. 1-octadecanoyl-sn-glycerol 3-phosphate O-acyltransferase (n-C18:0) (EC 2.3.1.51), no gene assigned.
- Glycerol-3-phosphate + Palmitoyl-CoA -> CoA + 1-hexadecanoyl-sn-glycerol 3-phosphate in the cytosol. palmitoyl-glycerol-3-phosphate O-acyltransferase (EC 2.3.1.15), no gene assigned.
- H2O + Glycerone-phosphate -> Phosphate + H+ + Glycerone in the cytosol. Glycerone phosphate phosphohydrolase (alkaline optimum) (EC 3.1.3.1), no gene assigned.
- 2 S + Dethiobiotin -> BIOT + H2S in the cytosol. Dethiobiotin:sulfur sulfurtransferase (EC 2.8.1.6), no gene assigned.
- ATP + H+ + BIOT + Apo-[acetyl-CoA carboxylase] -> PPi + AMP + Holo-[acetyl-CoA carboxylase] in the cytosol. Biotin:apo-[acetyl-CoA:carbondioxide ligase (ADP-forming)] ligase (EC 6.3.4.15), no gene assigned.
- H2O + sn-glycero-3-Phospho-1-inositol -> Glycerol-3-phosphate + L-Inositol in the cytosol. sn-Glycero-3-phospho-1-inositol glycerophosphohydrolase (EC 3.1.4.44, 3.1.4.46), no gene assigned.
- H2O + S-Ribosylhomocysteine -> D-Ribose + Homocysteine in the cytosol. S-(5-deoxy-D-ribos-5-yl)-L-homocysteine homocysteine-lyase (EC 4.4.1.21), no gene assigned.
- ATP + H+ + D-Ribose + Nicotinamide <-> H2O + ADP + Nicotinamide ribonucleotide in the cytosol. nicotinamide riboside kinase, no gene assigned.
- Citrate <-> Isocitrate in the cytosol. citrate hydro-lyase (EC 4.2.1.3), no gene assigned.
- H2O + N-Acyl-D-glutamate -> Carboxylic acid + D-Glutamate in the cytosol. N-Acyl-D-glutamate amidohydrolase (EC 3.5.1.82), no gene assigned.
- H2O + Lactose-6-phosphate -> Phosphate + H+ + LACT in the cytosol. Lactose 6-phosphate galactohydrolase (EC 3.2.1.23), no gene assigned.
- H2O + LACT -> D-Glucose + Galactose in the cytosol. Lactose galactohydrolase (EC 3.2.1.108, 3.2.1.23), no gene assigned.
- H2O + alpha-Methyl-D-glucoside <-> D-Glucose + Methanol in the cytosol. beta-glucosidase (methyl-alpha-D-glucoside) (EC 3.2.1.21), no gene assigned.
- H2O + beta-Methylglucoside <-> D-Glucose + Methanol in the cytosol. beta-glucosidase (EC 3.2.1.21), no gene assigned.
- H2O + Protein glutamate methyl ester <-> H+ + Methanol + Protein glutamate in the cytosol. Protein-L-glutamate-O4-methyl-ester acylhydrolase (EC 3.1.1.61), no gene assigned.
- S-Adenosyl-L-methionine + Protein glutamate -> S-Adenosyl-homocysteine + Protein glutamate methyl ester in the cytosol. S-Adenosyl-L-methionine:protein-L-glutamate O-methyltransferase (EC 2.1.1.80), no gene assigned.
- O2 + Galactose -> H2O2 + D-galacto-Hexodialdose in the cytosol. D-Galactose:oxygen 6-oxidoreductase (EC 1.1.3.9), no gene assigned.
- beta D-Galactose <-> Galactose in the cytosol. aldose-1-epimerase (EC 5.1.3.3), no gene assigned.
- NADH + H+ + 2-Butenoate -> NAD + Butyrate in the cytosol. butanoate:NAD+ delta2-oxidoreductase (EC 1.3.1.31), no gene assigned.
- NADH + H+ + 3-Oxo-2-methylpropanoate -> NAD + 3-Hydroxyisobutyrate in the cytosol. 3-Hydroxy-2-methylpropanoate:NAD+ oxidoreductase (EC 1.1.1.31, 1.1.1.35), no gene assigned.
- Succinyl-CoA + Meglutol <-> Succinate + HMG-CoA in the cytosol. succinyl-CoA:3-hydroxy-3-methylglutarate CoA-transferase (EC 2.8.3.13), no gene assigned.
- H2O + Pyrimidine 5'-nucleotide -> 3 H+ + ribose-5-phosphate + Pyrimidine in the cytosol. Pyrimidine-5'-nucleotide phosphoribo(deoxyribo)hydrolase (EC 3.2.2.10), no gene assigned.
- Phosphate + H+ + Nebularine <-> Purine + Ribose 1-phosphate in the cytosol. Purine nucleoside:orthophosphate ribosyltransferase (EC 2.4.2.1), no gene assigned.
- H2O + Allantoin -> H+ + Allantoate in the cytosol. Allantoin amidohydrolase (EC 3.5.2.5), no gene assigned.
- H2O + Oleate -> (R)-10-Hydroxystearate in the cytosol. (R)-10-Hydroxystearate 10-hydro-lyase (EC 4.2.1.53), no gene assigned.
- H2O + D-O-Phosphoserine -> Phosphate + H+ + D-Serine in the cytosol. D-O-Phosphoserine phosphohydrolase (EC 3.1.3.3), no gene assigned.
- H2O + NAD + 2-Propyn-1-al -> NADH + 2 H+ + Propynoate in the cytosol. 2-Propyn-1-al:NAD+ oxidoreductase (EC 1.2.1.3), no gene assigned.
- dTDPglucose <-> dTDP-galactose in the cytosol. dTDPglucose 4-epimerase (EC 5.1.3.2), no gene assigned.
- 2-Oxo-3-hydroxyisovalerate -> ALCTT in the cytosol. 2-Acetolactate methylmutase (EC 5.4.99.3, 1.1.1.86), no gene assigned.
- H2O + L-methylmalonyl-CoA -> CoA + H+ + Methylmalonate in the cytosol. rxn02425, no gene assigned.
- H2O + Galactosylglycerol -> Glycerol + Galactose in the cytosol. Galactosylglycerol galactohydrolase (EC 3.2.1.23), no gene assigned.
- NAD + (S,S)-2,3-Butanediol <-> NADH + H+ + (S)-Acetoin in the cytosol. (S,S)-Butane-2,3-diol:NAD+ oxidoreductase (EC 1.1.1.76), no gene assigned.
- H2O + N-Acetylmuramoyl-Ala <-> L-Alanine + N-Acetyl-D-muramoate in the cytosol. N-Acetylmuramoyl-Ala amidohydrolase (EC 3.5.1.28), no gene assigned.
- L-Alanine + GSH <-> Cys-Gly + 5-L-Glutamyl-L-alanine in the cytosol. g-glutamyltransferase (EC 2.3.2.2), no gene assigned.
- H2O + N-Acetylmuramoyl-Ala <-> L-Alanine + N-Acetylmuramate in the cytosol. N-Acetylmuramoyl-Ala amidohydrolase (EC 3.5.1.28), no gene assigned.
- Succinylbenzoyl-CoA -> CoA + 1-4-Dihydroxy-2-naphthoate in the cytosol. O-Succinylbenzoyl-CoA 1,4-dihydroxy-2-naphthoate-lyase (EC 4.1.3.36), no gene assigned.
- H2O + Globoside -> N-Acetyl-D-chondrosamine + Trihexosylceramide in the cytosol. Trihexosylceramide N-acetylhexosaminohydrolase (EC 3.2.1.52), no gene assigned.
- 3-Phospho-D-erythronate <-> H2O + Phosphoenol-4-deoxy-3-tetrulosonate in the cytosol. 3-Phospho-D-erythronate hydro-lyase (EC 4.2.1.11), no gene assigned.
- NADP + Phosphate + L-Glutamate1-semialdehyde <-> NADPH + L-Glutamyl 1-phosphate in the cytosol. (S)-4-Amino-5-oxopentanoate:NADP+ 5-oxidoreductase (EC 1.2.1.41), no gene assigned.
- H2O + NAD + 3alpha,7alpha-Dihydroxy-5beta-cholestan-26-al -> NADH + 2 H+ + 3alpha,7alpha-Dihydroxy-5beta-cholestanate in the cytosol. 3alpha,7alpha-Dihydroxy-5beta-cholestan-26-al:NAD+ oxidoreductase (EC 1.2.1.3), no gene assigned.
- H2O + ATP + Selenomethionine <-> Phosphate + PPi + Se-Adenosylselenomethionine in the cytosol. ATP:L-methione S-adenosyltransferase (EC 2.5.1.6), no gene assigned.
- NADPH + H+ + GDP-4-oxo-L-rhamnose -> NADP + GDP-L-rhamnose in the cytosol. dTDP-6-deoxy-L-mannose:NADP+ 4-oxidoreductase (EC 1.1.1.133), no gene assigned.
- H2O + Se-Adenosylselenohomocysteine <-> Adenosine + Selenohomocysteine in the cytosol. Se-Adenosylselenohomocysteine hydrolase (EC 3.3.1.1), no gene assigned.
- 2 H2O + 4 H+ + Bilirubin-bisglucuronoside -> 2 Glucuronate + D-Urobilinogen in the cytosol. Bilirubin beta-diglucuronide glucuronosohydrolase (EC 3.2.1.31), no gene assigned.
- 2 H2O + 6 H+ + Bilirubin-bisglucuronoside + Donor <-> 2 Glucuronate + D-Urobilinogen + Oxidized donor in the cytosol. Bilirubin beta-diglucuronide glucuronosohydrolase (EC 1.-.-.-, 3.2.1.31), no gene assigned.
- ATP + NH3 + Undecaprenyl-diphospho-N-acetylmuramoyl--N-acetylglucosamine-L-ala-D-glu-meso-2-6-diaminopimeloyl-D-ala-D-ala -> ADP + Phosphate + H+ + Undecaprenyl-diphospho-N-acetylmuramoyl-(N-acetylglucosamine)-L-alanyl-D-glutaminyl-meso-2,6-diaminopimeloyl-D-alanyl-D-alanine in the cytosol. Undecaprenyl-diphospho-N-acetylmuramoyl-(N-acetylglucosamine)- (EC 6.3.1.2), no gene assigned.
- H2O + GA1 -> Galactose + GA2 in the cytosol. Gal-beta1->3GalNAc-beta1->4Gal-beta1->4Glc-beta1->1'Cer (EC 3.2.1.23), no gene assigned.
- H2O + GA2 -> N-Acetyl-D-chondrosamine + LacCer in the cytosol. beta-D-Galactosyl-1,4-beta-D-glucosylceramide (EC 3.2.1.52), no gene assigned.
- HCN + Thioglycol <-> H+ + Ethanol + Thiocyanate in the cytosol. Mercaptoethanol:cyanide sulfurtransferase (EC 2.8.1.2), no gene assigned.
- H2O + 3-Chloroallyl aldehyde -> 3 H+ + cis-3-Chloroacrylic acid in the cytosol. ADPglucose:sn-glycerol-3-phosphate 2-beta-D-glucosyltransferase (EC 1.2.1.3), no gene assigned.
- Isopentenyldiphosphate + all-trans-Hexaprenyl diphosphate -> PPi + all-trans-Heptaprenyl diphosphate in the cytosol. trans-hexaprenyltranstransferase (EC 2.5.1.30), no gene assigned.
- Undecaprenylphosphate + UDP-N-acetylmuramoyl-L-alanyl-D-glutamyl-L-lysyl-D-alanyl-D-alanine <-> UMP + N-acetylmuramoyl-L-alanyl-D-glutamyl-L-lysyl-D-alanyl-D-alanine-diphosphoundecaprenol in the cytosol. UDPMurAc(oyl-L-Ala-D-gamma-Glu-L-Lys-D-Ala-D-Ala):undecaprenyl- (EC 2.7.8.13), no gene assigned.
- UDP-N-acetylglucosamine + N-acetylmuramoyl-L-alanyl-D-glutamyl-L-lysyl-D-alanyl-D-alanine-diphosphoundecaprenol <-> UDP + Undecaprenyl-diphospho-N-acetylmuramoyl-(N-acetylglucosamine)-L-alanyl-D-glutamyl-L-lysyl-D-alanyl-D-alanine in the cytosol. UDP-N-acetylglucosamine-N-acetylmuramyl-(pentapeptide)pyrophosphoryl-undecaprenol N-acetylglucosamine transferase (EC 2.4.1.227), no gene assigned.
- ATP + NH3 + Undecaprenyl-diphospho-N-acetylmuramoyl-(N-acetylglucosamine)-L-alanyl-D-glutamyl-L-lysyl-D-alanyl-D-alanine -> ADP + Phosphate + H+ + Undecaprenyl-diphospho-N-acetylmuramoyl-(N-acetylglucosamine)-L-alanyl-D-glutaminyl-L-lysyl-D-alanyl-D-alanine in the cytosol. Undecaprenyl-diphospho-N-acetylmuramoyl-(N-acetylglucosamine)- (EC 6.3.1.2), no gene assigned.
- NADH + NH3 + Oxaloacetate + H+ -> H2O + NAD + L-Aspartate in the cytosol. L-aspartate:NAD+ oxidoreductase (deaminating) (EC 1.4.1.21), no gene assigned.
- NADPH + NH3 + Oxaloacetate + H+ -> H2O + NADP + L-Aspartate in the cytosol. L-aspartate:NADP+ oxidoreductase (deaminating) (EC 1.4.1.21), no gene assigned.
- NADH + O2 + H+ -> NAD + H2O2 in the cytosol. NADH:oxygen oxidoreductase (EC 1.6.3.1), no gene assigned.
- NADPH + O2 + H+ -> NADP + H2O2 in the cytosol. NADPH:oxygen oxidoreductase (EC 1.6.3.1), no gene assigned.
- Isopentenyldiphosphate + all trans Decaprenyl diphosphate -> PPi + Bactoprenyl diphosphate in the cytosol. di-trans,poly-cis-decaprenyl-diphosphate:isopentenyl-diphosphate (EC 2.5.1.31), no gene assigned.
- Undecaprenyl-diphospho-N-acetylmuramoyl--N-acetylglucosamine-L-ala-D-glu-meso-2-6-diaminopimeloyl-D-ala-D-ala + two linked disacharide pentapeptide murein units (uncrosslinked, middle of chain) <-> Bactoprenyl diphosphate + three linked disacharide pentapeptide murein units (uncrosslinked, middle of chain) in the cytosol. murein polymerizing transglycosylase 2 (three linked units), no gene assigned.
- three linked disacharide pentapeptide murein units (uncrosslinked, middle of chain) <-> 2 D-Alanine + three disacharide linked murein units (pentapeptide crosslinked tetrapeptide (A2pm->D-ala) tetrapeptide corsslinked tetrapeptide (A2pm->D-ala)) (middle of chain) in the cytosol. murein crosslinking transpeptidase 1A:(A2pm->D-ala) (periplasm), no gene assigned.
- H2O + two disacharide linked murein units, pentapeptide crosslinked tetrapeptide (A2pm->D-ala) (middle of chain) <-> D-Alanine + two disacharide linked murein units, tetrapeptide corsslinked tetrapeptide (A2pm->D-ala) (middle of chain) in the cytosol. murein D,D-carboxypeptidase (murein5px4p) (periplasm) (EC 3.4.16.4), no gene assigned.
- H2O + three disacharide linked murein units (pentapeptide crosslinked tetrapeptide (A2pm->D-ala) tetrapeptide corsslinked tetrapeptide (A2pm->D-ala)) (middle of chain) <-> D-Alanine + three disacharide linked murein units (tetrapeptide crosslinked tetrapeptide (A2pm->D-ala) & tetrapeptide corsslinked tetrapeptide (A2pm->D-ala)) (middle of chain) in the cytosol. murein D,D-carboxypeptidase (murein5px4px4p) (periplasm) (EC 3.4.16.4), no gene assigned.
- H2O + two linked disacharide pentapeptide murein units (uncrosslinked, middle of chain) <-> D-Alanine + two linked disacharide pentapeptide and tetrapeptide murein units (uncrosslinked, middle of chain) in the cytosol. murein D,D-carboxypeptidase (murein5p5p) (periplasm) (EC 3.4.16.4), no gene assigned.
- H2O + two linked disacharide pentapeptide and tetrapeptide murein units (uncrosslinked, middle of chain) <-> D-Alanine + two linked disacharide tetrapeptide murein units (uncrosslinked, middle of chain) in the cytosol. murein D,D-carboxypeptidase (murein5p4p) (periplasm) (EC 3.4.16.4), no gene assigned.
- H2O + two linked disacharide pentapeptide and tripeptide murein units (uncrosslinked, middle of chain) <-> D-Alanine + two linked disacharide tetrapeptide and tripeptide murein units (uncrosslinked, middle of chain) in the cytosol. murein D,D-carboxypeptidase (murein5p3p) (periplasm) (EC 3.4.16.4), no gene assigned.
- H2O + two linked disacharide tetrapeptide murein units (uncrosslinked, middle of chain) <-> D-Alanine + two linked disacharide tetrapeptide and tripeptide murein units (uncrosslinked, middle of chain) in the cytosol. murein L,D-carboxypeptidase (murein4p4p) (periplasm) (EC 3.4.17.13), no gene assigned.
- H2O + two linked disacharide tetrapeptide and tripeptide murein units (uncrosslinked, middle of chain) <-> D-Alanine + two linked disacharide tripeptide murein units (uncrosslinked, middle of chain) in the cytosol. murein L,D-carboxypeptidase (murein4p3p) (periplasm) (EC 3.4.17.13), no gene assigned.
- H2O + two disacharide linked murein units, pentapeptide crosslinked tetrapeptide (A2pm->D-ala) (middle of chain) <-> two linked disacharide pentapeptide and tetrapeptide murein units (uncrosslinked, middle of chain) in the cytosol. murein D,D-endopeptidase (murein5px4p) (periplasm), no gene assigned.